Retinol metabolism in Microcystis aeruginosa PCC 9432
Subsystem of Microcystis_aeruginosa_PCC_9432_net_KBase_model (jackmeersman/ComputationalBiologyResearch), a genome-scale metabolic model of Microcystis aeruginosa PCC 9432. It holds 4 reactions and 3 genes.
The model file names no subsystems; reactions are grouped by the subsystem or pathway that their identifiers have in BiGG, VMH, KEGG or MetaCyc, so a group may be only a fragment of its pathway.

- Palmitoyl-CoA + Retinol ⇌ CoA + Retinol palmitate in the cytosol_0. Palmitoyl-CoA:retinol O-acyltransferase (EC 2.3.1.76), encoded by kb|g.24951.CDS.2223.
- Retinol + Acyl-CoA ⇌ CoA + H+ + Retinyl ester in the cytosol_0. Acyl-CoA:retinol O-acyltransferase (EC 2.3.1.76), encoded by kb|g.24951.CDS.2223.
- NAD + Retinol ⇌ NADH + H+ + Retinal in the cytosol_0. Retinol:NAD+ oxidoreductase (EC 1.1.1.1, 1.1.1.105), encoded by kb|g.24951.CDS.2083 or kb|g.24951.CDS.3416.
- Palmitoyl-CoA + 11-cis-Retinol ⇌ CoA + 11-cis-Retinyl palmitate in the cytosol_0. Palmitoyl-CoA:retinol O-acyltransferase (EC 2.3.1.76), encoded by kb|g.24951.CDS.2223.